One subsystem of MEint1091 (celawson87/reverseEcology), a genome-scale metabolic model of an organism or community that the file does not name: 3 reactions and 1 gene.
The model file names no subsystems; reactions are grouped by the subsystem or pathway that their identifiers have in BiGG, VMH, KEGG or MetaCyc, so a group may be only a fragment of its pathway.

1. Propinol adenylate:CoA ligase (AMP-forming), EC 6.2.1.1, 6.2.1.17
   Propionyladenylate + CoA → Propionyl-CoA + AMP  (cytosol)
   Genes: MEint1091_CDS_1994

2. Propanoate:CoA ligase (ADP-forming), EC 6.2.1.13
   Propionate + ATP + CoA ⇌ Phosphate + ADP + Propionyl-CoA  (cytosol)
   Genes: unknown gene and MEint1091_CDS_1994

3. Propanoate:CoA ligase (AMP-forming), EC 6.2.1.1, 6.2.1.17
   Propionyladenylate + PPi → H+ + Propionate + ATP  (cytosol)
   Genes: MEint1091_CDS_1994

Subsystem: Propanoate metabolism